# Nucleotide excision repair - Salmonella bongori N268-08
KEGG pathway sbz03420
Organism: Salmonella bongori N268-08 (Prokaryotes > Bacteria > Enterobacteria > Salmonella)
Derived from the reference map by orthology, which does not show that the pathway is active here.
Class: Genetic Information Processing > Replication and repair

[Genes]
A464_2554: DNA ligase [K01972; EC 6.5.1.2]
A464_3816: DNA ligase LigB [K01972; EC 6.5.1.2]
A464_4049: DNA polymerase I [K02335; EC 2.7.7.7]
A464_4005: ATP-dependent DNA helicase UvrD/PcrA [K03657; EC 5.6.2.4]
A464_4247: Excinuclease ABC subunit A [K03701]
A464_766: Excinuclease ABC subunit B [K03702]
A464_2096: Excinuclease ABC subunit C [K03703]
A464_1152: Transcription-repair coupling factor [K03723; EC 5.6.2.4]
